One subsystem of iMK_draft06 (jdtibochab/sensitivityAnalysis), a genome-scale metabolic model of an organism or community that the file does not name: 3 reactions and 4 genes.
The model file names no subsystems; reactions are grouped by the subsystem or pathway that their identifiers have in BiGG, VMH, KEGG or MetaCyc, so a group may be only a fragment of its pathway.

1. 6-mercaptopurine phosphoribosyltransferase, EC 2.4.2.8
   5-Phospho-alpha-D-ribose 1-diphosphate + 6-Mercaptopurine -> Diphosphate + 6-Thioinosine-5'-monophosphate  (cytosol)
   Genes: CylT018929-RA

2. 6-thioinosine 5'-monophosphate:NAD oxidoreductase, EC 1.1.1.205
   H2O + NAD+ + 6-Thioinosine-5'-monophosphate -> H+ + NADH + 6-Thioxanthine 5'-monophosphate  (cytosol)
   Genes: CylT005418-RA or CylT010940-RA or CylT013683-RA

3. Thioguanine phosphoribosyltransferase, EC 2.4.2.8
   5-Phospho-alpha-D-ribose 1-diphosphate + Thioguanine -> Diphosphate + 6-Thioguanosine monophosphate  (cytosol)
   Genes: CylT018929-RA

Subsystem: Drug metabolism - other enzymes